De Novo Triacylglycerol Biosynthesis TG(10:0/i-22:0/21:0) (SMP0032361, PW033260)

Organism: Homo sapiens
Category: Metabolite Pathway / Metabolic

Summary
A triglyceride (TG, triacylglycerol, TAG, or triacylglyceride) is an ester derived from glycerol and three fatty acids. Triglycerides are the main constituents of body fat in humans and other animals, as well as vegetable fat. They are also present in the blood to enable the bidirectional transference of adipose fat and blood glucose from the liver, and are a major component of human skin oils. (Wikipedia) De novo biosynthesis of triglycerides is also known as the phosphatidic acid pathway, and it is mainly associated with the liver and adipose tissue. All membrane-localized enzymes are coloured dark green in the image. First, dihydroxyacetone phosphate (or glycerone phosphate) from glycolysis is used by the cytosolic enzyme glycerol-3-phosphate dehydrogenase [NAD(+)] to synthesize sn-glycerol 3-phosphate. Second, the mitochondrial outer membrane enzyme glycerol-3-phosphate acyltransferase esterifies an acyl-group to the sn-1 position of sn-glycerol 3-phosphate to form 1-acyl-sn-glycerol 3-phosphate (lysophosphatidic acid or LPA). The next three steps are localized to the endoplasmic reticulum membrane. The enzyme 1-acyl-sn-glycerol-3-phosphate acyltransferase converts LPA into phosphatidic acid (1,2-diacyl-sn-glycerol 3-phosphate) by esterifying an acyl-group to the sn-2 position of the glycerol backbone. Next, magnesium-dependent phosphatidate phosphatase catalyzes the conversion of phosphatidic acid into diacylglycerol. Last, the enzyme diacylglycerol O-acyltransferase synthesizes triacylglycerol from diacylglycerol and a fatty acyl-CoA.

Reactions
1. NADH + Dihydroxyacetone phosphate + Hydrogen Ion => NAD + Glycerol 3-phosphate; catalyst: Glycerol-3-phosphate dehydrogenase [NAD(+)], cytoplasmic (GPD1)
2. Decanoyl-CoA + Glycerol 3-phosphate => Coenzyme A + LPA(10:0/0:0); catalyst: Glycerol-3-phosphate acyltransferase 1, mitochondrial (GPAM)
3. LPA(10:0/0:0) + Isodocosanoyl-CoA => Coenzyme A + PA(10:0/i-22:0); catalyst: 1-acyl-sn-glycerol-3-phosphate acyltransferase alpha (AGPAT1)
4. Water + PA(10:0/i-22:0) => DG(10:0/i-22:0/0:0) + Phosphate; catalyst: Phosphatidate phosphatase LPIN1 (LPIN1)
5. Heneicosanoyl-CoA + DG(10:0/i-22:0/0:0) => TG(10:0/i-22:0/21:0) + Coenzyme A; catalyst: Diacylglycerol O-acyltransferase 1 (DGAT1)

Linked pathways
Glycolysis via Dihydroxyacetone phosphate

Proteins
Glycerol-3-phosphate acyltransferase 1, mitochondrial (GPAM, Q9HCL2); Glycerol-3-phosphate dehydrogenase [NAD(+)], cytoplasmic (GPD1, P21695); 1-acyl-sn-glycerol-3-phosphate acyltransferase alpha (AGPAT1, Q99943); Diacylglycerol O-acyltransferase 1 (DGAT1, O75907); Phosphatidate phosphatase LPIN1 (LPIN1, Q14693)

Metabolites
Coenzyme A; DG(10:0/i-22:0/0:0); Decanoyl-CoA; Dihydroxyacetone phosphate; Glycerol 3-phosphate; Heneicosanoyl-CoA; Hydrogen Ion; Isodocosanoyl-CoA; LPA(10:0/0:0); NAD; NADH; PA(10:0/i-22:0); Phosphate; TG(10:0/i-22:0/21:0); Water

References
PMID 18238778, PMID 21873652, PMID 16214399, PMID 8944226, PMID 24549054, PMID 7772607, PMID 14702039, PMID 17974005